diacylglycerol synthesis, chloroplast in an organism or community that the file does not name
Subsystem of Model Exported from COBRA Toolbox (emilpaulitz/PCM), a genome-scale metabolic model of an organism or community that the file does not name. It holds 5 reactions and 2 genes.

- H2O, water [chloroplast] + [GP1001] PA(16:0/16:0) [chloroplastMembrane] -> Orthophosphate [chloroplast] + [GL0201] DG(16:0/16:0) [chloroplastMembrane]. phosphatic acid phosphatase (EC 3.1.3.4), encoded by lcl_NC_048431.1_prot_XP_034696897.1_601 or lcl_NC_048431.1_prot_XP_034696901.1_602. PMID 17652095.
- H2O, water [chloroplast] + [GP1001] PA(18:1(9Z)/16:0), prokaryotic [chloroplastMembrane] -> Orthophosphate [chloroplast] + [GL0201] DG(18:1(9Z)/16:0), prokaryotic [chloroplastMembrane]. phosphatic acid phosphatase (EC 3.1.3.4), encoded by lcl_NC_048431.1_prot_XP_034696897.1_601 or lcl_NC_048431.1_prot_XP_034696901.1_602. PMID 17652095.
- H2O, water [chloroplast] + [GP1001] PA(16:0/18:2(9Z,12Z)), eukaryotic [chloroplastMembrane] -> Orthophosphate [chloroplast] + [GL0201] DG(16:0/18:2(9Z,12Z)), eukaryotic [chloroplastMembrane]. phosphatic acid phosphatase (EC 3.1.3.4), encoded by lcl_NC_048431.1_prot_XP_034696897.1_601 or lcl_NC_048431.1_prot_XP_034696901.1_602. PMID 17652095.
- H2O, water [chloroplast] + [GP1001] PA(18:2(9Z,12Z)/18:2(9Z,12Z)) [chloroplastMembrane] -> Orthophosphate [chloroplast] + [GL0201] DG(18:2(9Z,12Z)/18:2(9Z,12Z)) [chloroplastMembrane]. phosphatic acid phosphatase (EC 3.1.3.4), encoded by lcl_NC_048431.1_prot_XP_034696897.1_601 or lcl_NC_048431.1_prot_XP_034696901.1_602. PMID 17652095.
- H2O, water [chloroplast] + [GP1001] PA(18:1(9Z)_18:2(9Z,12Z)) [chloroplastMembrane] -> Orthophosphate [chloroplast] + [GL0201] DG(18:1(9Z)_18:2(9Z,12Z)) [chloroplastMembrane]. phosphatic acid phosphatase (EC 3.1.3.4), encoded by lcl_NC_048431.1_prot_XP_034696897.1_601 or lcl_NC_048431.1_prot_XP_034696901.1_602. PMID 17652095.